Anaplerotic Reactions in Escherichia coli str. K-12 substr. MG1655
Subsystem of iCH360 (elixir2026-project22/automatic_layout_following_our_rules), a genome-scale metabolic model of Escherichia coli str. K-12 substr. MG1655. It holds 7 reactions and 9 genes.
The model file names no subsystems; reactions are grouped by the subsystem or pathway that their identifiers have in BiGG, VMH, KEGG or MetaCyc, so a group may be only a fragment of its pathway.

1. Inorganic diphosphatase, EC 3.6.1.1
   H2O + Diphosphate -> H+ + 2 Phosphate  (cytosol)
   Genes: phoA [b0383] or ppa [b4226]

2. Isocitrate lyase, EC 4.1.3.1
   Isocitrate <-> Glyoxylate + Succinate  (cytosol)
   Genes: aceA [b4015]

3. Malate synthase, EC 2.3.3.9
   Acetyl-CoA + Glyoxylate + H2O -> CoA + H+ + L-Malate  (cytosol)
   Genes: glcB [b2976] or aceB [b4014]

4. Malic enzyme (NAD), EC 1.1.1.38, 1.1.1.39
   L-Malate + NAD+ -> CO2 + NADH + Pyruvate  (cytosol)
   Genes: maeA [b1479]

5. Malic enzyme (NADP), EC 1.1.1.40
   L-Malate + NADP+ -> CO2 + NADPH + Pyruvate  (cytosol)
   Genes: maeB [b2463]

6. Phosphoenolpyruvate carboxykinase, EC 4.1.1.49
   ATP + Oxaloacetate -> ADP + CO2 + Phosphoenolpyruvate  (cytosol)
   Genes: pck [b3403]

7. Phosphoenolpyruvate carboxylase, EC 4.1.1.31
   CO2 + H2O + Phosphoenolpyruvate -> H+ + Oxaloacetate + Phosphate  (cytosol)
   Genes: ppc [b3956]